One subsystem of 487215.4 (emmamglass/PATHGENN), a genome-scale metabolic model of Streptococcus pyogenes Alab49: 10 reactions and 14 genes.
The model file names no subsystems; reactions are grouped by the subsystem or pathway that their identifiers have in BiGG, VMH, KEGG or MetaCyc, so a group may be only a fragment of its pathway.
Identifiers like spf:SpyM50332 are KEGG genes, often of other species, which seem to stand in for this genome's matching genes.

reaction | equation | compartment | EC | gene rule | PMID
ALT | 2-Oxoglutarate + L-Alanine ⇌ Pyruvate + L-Glutamate | cytosol | 2.6.1.2 | spf:SpyM50332 | -
Glucosamine--Fructose-6-Phosphate Aminotransferase (Isomerizing) | L-Glutamine + D-fructose-6-phosphate ⇌ D-Glucosamine phosphate + L-Glutamate | cytosol | 2.6.1.16 | mas:Mahau_0167 or stz:SPYALAB49_000974 | -
Glutamate-Ammonia Ligase | ATP + NH3 + L-Glutamate → ADP + Phosphate + L-Glutamine + H+ | cytosol | 6.3.1.2 | spb:M28_Spy1588 | -
GLUN | H2O + L-Glutamine → NH3 + L-Glutamate | cytosol | 3.5.1.2, 3.5.1.38, 6.3.5.4 | haxi:HAALTHF_04080n or stz:SPYALAB49_000672 or spy:SPy_0833 | -
Succinate-Semialdehyde Dehydrogenase (Nad(P)+) | 4-Oxobutanoate + H2O + NADP ⇌ NADPH + Succinate + 2 H+ | cytosol | 1.2.1.16, 1.2.1.79 | stz:SPYALAB49_000809 | -
Succinate-semialdehyde dehydrogenase | H2O + NAD + 4-Oxobutanoate ⇌ NADH + Succinate + 2 H+ | cytosol | 1.2.1.16, 1.2.1.24 | stz:SPYALAB49_000809 | -
L-Asparagine:2-oxo-acid aminotransferase | L-Asparagine + 2-Oxo acid ⇌ 2-Oxosuccinamate + L-Amino acid | cytosol | 2.6.1.14 | spy:SPy_0650 | -
L-Aspartate ammonia-lyase | L-Aspartate ⇌ NH3 + Fumarate | cytosol | 3.5.1.38, 4.3.1.1 | nev:NTE_00759 | -
ASNN | H2O + L-Asparagine → NH3 + L-Aspartate | cytosol | 3.5.1.1, 3.5.1.38 | stz:SPYALAB49_001509 or frc:KX01_641 or lec:LGMK_02530 | -
L-Aspartate:ammonia ligase (AMP-forming) | ATP + NH3 + L-Aspartate → PPi + AMP + 2 H+ + L-Asparagine | cytosol | 6.3.1.1, 6.3.5.4 | spm:spyM18_1556 | -

Genes: spy:SPy_0650, nev:NTE_00759, mas:Mahau_0167, stz:SPYALAB49_000974, stz:SPYALAB49_001509, frc:KX01_641, lec:LGMK_02530, haxi:HAALTHF_04080n, stz:SPYALAB49_000672, spy:SPy_0833, spb:M28_Spy1588, spm:spyM18_1556, spf:SpyM50332, stz:SPYALAB49_000809

Subsystem: Alanine, aspartate and glutamate metabolism